Cardiolipin Biosynthesis CL(i-13:0/17:0/18:2(9Z,11Z)/a-25:0) (SMP0224875)

Organism: Homo sapiens
Category: Metabolite Pathway / Metabolic

Summary
Cardiolipin (CL) is an important component of the inner mitochondrial membrane where it constitutes about 20% of the total lipid composition. It is essential for the optimal function of numerous enzymes that are involved in mitochondrial energy metabolism (Wikipedia). Cardiolipin biosynthesis occurs mainly in the mitochondria, but there also exists an alternative synthesis route for CDP-diacylglycerol that takes place in the endoplasmic reticulum. This second route may supplement this pathway. All membrane-localized enzymes are coloured dark green in the image. First, dihydroxyacetone phosphate (or glycerone phosphate) from glycolysis is used by the cytosolic enzyme glycerol-3-phosphate dehydrogenase [NAD(+)] to synthesize sn-glycerol 3-phosphate. Second, the mitochondrial outer membrane enzyme glycerol-3-phosphate acyltransferase esterifies an acyl-group to the sn-1 position of sn-glycerol 3-phosphate to form 1-acyl-sn-glycerol 3-phosphate (lysophosphatidic acid or LPA). Third, the enzyme 1-acyl-sn-glycerol-3-phosphate acyltransferase converts LPA into phosphatidic acid (PA or 1,2-diacyl-sn-glycerol 3-phosphate) by esterifying an acyl-group to the sn-2 position of the glycerol backbone. PA is then transferred to the inner mitochondrial membrane to continue cardiolipin synthesis. Fourth, magnesium-dependent phosphatidate cytidylyltransferase catalyzes the conversion of PA into CDP-diacylglycerol. Fifth, CDP-diacylglycerol--glycerol-3-phosphate 3-phosphatidyltransferase synthesizes phosphatidylglycerophosphate (PGP). Sixth, phosphatidylglycerophosphatase and protein-tyrosine phosphatase dephosphorylates PGP to form phosphatidylglycerol (PG). Last, cardiolipin synthase catalyzes the synthesis of cardiolipin by transferring a phosphatidyl group from a second CDP-diacylglycerol to PG. It requires a divalent metal cation cofactor.

Proteins
Glycerol-3-phosphate dehydrogenase [NAD(+)], cytoplasmic (GPD1, P21695); 1-Acyl-sn-glycerol-3-phosphate acyltransferase epsilon (AGPAT5, Q9NUQ2); Phosphatidate cytidylyltransferase 2 (CDS2, O95674); CDP-diacylglycerol--glycerol-3-phosphate 3-phosphatidyltransferase, mitochondrial (PGS1, Q32NB8); Phosphatidylglycerophosphatase and protein-tyrosine phosphatase 1 (PTPMT1, Q8WUK0); Cardiolipin synthase (CRLS1, Q9UJA2); Glycerol-3-phosphate acyltransferase

Genes in the diagram
GPAM

Metabolites
CDP-DG(18:2(9Z,11Z)/a-25:0); Coenzyme A; Cytidine monophosphate; Cytidine triphosphate; Dihydroxyacetone phosphate; Glycerol 3-phosphate; Heptadecanoyl-CoA; Hydrogen Ion; Isotridecanoyl-CoA; LysoPA(i-13:0/0:0); NAD; NADH; PG(16:0/16:0); Phosphate; Pyrophosphate; Water

Reactions among these elements
1. Dihydroxyacetone phosphate + NADH => Glycerol 3-phosphate + NAD; catalyst: Glycerol-3-phosphate dehydrogenase [NAD(+)], cytoplasmic (GPD1)
2. Isotridecanoyl-CoA + Glycerol 3-phosphate => Coenzyme A + LysoPA(i-13:0/0:0); catalyst: Glycerol-3-phosphate acyltransferase (GPAM)

References
PMID 16678169, PMID 21173190, PMID 22409430, PMID 18238778, PMID 16460752, PMID 24549054, PMID 7772607, PMID 14702039, PMID 17974005